Reference model bsub: Membrane bioenergetics
Organism: Bacillus subtilis subsp. subtilis str. 168
15 reactions and 46 genes.

reaction | equation | compartment | EC | gene rule | PMID
ATPS4r: ATP synthase four protons for one ATP | ADP [cytosol] + Phosphate [cytosol] + 4 H [extra_organism] ⇌ ATP [cytosol] + 3 H [cytosol] + H2O [cytosol] | several | 3.6.3.14 | BG10814 and BG10815 and BG10816 and BG10817 and BG10818 and BG10819 and BG10820 and BG10821 and BG10822 | -
FDH: formate dehydrogenase | Formate + NAD+ → CO2 + Nicotinamide adenine dinucleotide reduced | cytosol | 1.2.1.2 | (BG10979 and BG13190) or (BG10979 and BG12294) or (BG10979 and BG13476) | -
FLVR: flavin reductase | H + Nicotinamide adenine dinucleotide phosphate reduced + Riboflavin → NADP+ + Reduced riboflavin | cytosol | 1.5.1.30 | BG10589 or BG12040 or BG12931 | -
FMNRy: FMN reductase NADPH dependent | flavin mononucleotide + H + Nicotinamide adenine dinucleotide phosphate reduced → flavin mononucleotide reduced + NADP+ | cytosol | 1.5.1.29 | BG10589 | -
HEMEOS: Heme O synthase | Farnesyl diphosphate + H2O + Protoheme → H + Heme O + Diphosphate | cytosol | 2.5.1.- | BG10214 or BG13183 | -
HEMEAS: Heme A synthase | H2O + Heme O → 4 H + Heme A | cytosol | 1.3 | BG10213 | -
LDH2: L lactate dehydrogenase 2 Hydroxybutanoic acid | 2 Hydroxybutyrate + NAD+ ⇌ 2 Oxobutanoate + H + Nicotinamide adenine dinucleotide reduced | cytosol | 1.1.1.27 | BG19003 | -
LDH_L: L lactate dehydrogenase | L Lactate + NAD+ ⇌ H + Nicotinamide adenine dinucleotide reduced + Pyruvate | cytosol | 1.1.1.27 | BG19003 | -
TRDR: thioredoxin reductase NADPH | H + Nicotinamide adenine dinucleotide phosphate reduced + Oxidized thioredoxin → NADP+ + Reduced thioredoxin | cytosol | 1.8.1.9 | BG12398 or BG12391 or BG12018 | -
CYOO3: cytochrome c oxidase He 2 | 2 Ferrocytochrome c [cytosol] + 6 H [cytosol] + 0.5 O2 [cytosol] → 2 Ferricytochrome c [cytosol] + H2O [cytosol] + 4 H [extra_organism] | several | 1.9.3.1 | BG10215 and BG10216 and BG10217 and BG10218 | -
CYOR3m: cytochrome c reductase menaquinol 7 3 protons | 2 Ferricytochrome c [cytosol] + H [cytosol] + Menaquinol 7 [cytosol] → 2 Ferrocytochrome c [cytosol] + Menaquinone 7 [cytosol] + 3 H [extra_organism] | several | 1.10.2.2 | BG11325 and BG11326 and BG11327 | -
NADH4: NADH dehydrogenase Menaquinone 7 no proton | H + Menaquinone 7 + Nicotinamide adenine dinucleotide reduced → Menaquinol 7 + NAD+ | cytosol | 1.6.5.3 | BG14046 or BG13203 or BG12390 | -
CYTB_B2: menaquinol oxidase 71 protons | 2 H [cytosol] + Menaquinol 7 [cytosol] + 0.5 O2 [cytosol] → H2O [cytosol] + Menaquinone 7 [cytosol] + 2 H [extra_organism] | several | - | (BG13857 and BG13858) or (BG11925 and BG11926) | -
CYTB_B3: menauinol oxidase 72 protons | 4 H [cytosol] + Menaquinol 7 [cytosol] + 0.5 O2 [cytosol] → H2O [cytosol] + Menaquinone 7 [cytosol] + 4 H [extra_organism] | several | - | BG10583 and BG10584 and BG10585 and BG10586 | -
NTR3B: nitrate reductase | 2 H [cytosol] + Menaquinol 7 [cytosol] + Nitrate [cytosol] → H2O [cytosol] + Menaquinone 7 [cytosol] + Nitrite [cytosol] + 2 H [extra_organism] | several | 1.7.99.4 | (BG11094 and BG11095) or (BG11081 and BG11082 and BG11083) | -

Genes: BG10814, BG10815, BG10816, BG10817, BG10818, BG10819, BG10820, BG10821, BG10822, BG10215, BG10216, BG10217, BG10218, BG11325, BG11326, BG11327, BG13857, BG13858, BG11925, BG11926, BG10583, BG10584, BG10585, BG10586, BG10979, BG13190, BG12294, BG13476, BG10589, BG12040, BG12931, BG10213, BG10214, BG13183, BG19003, BG14046, BG13203, BG12390, BG11094, BG11095, BG11081, BG11082, BG11083, BG12398, BG12391, BG12018